341220.0 (lanl/friendlyNets): Galactose metabolism
Organism: Lactonifactor longoviformis
15 reactions and 22 genes.
The model file names no subsystems; reactions are grouped by the subsystem or pathway that their identifiers have in BiGG, VMH, KEGG or MetaCyc, so a group may be only a fragment of its pathway.

- D-Tagatose 6-phosphate + ATP => D-Tagatose 1,6-biphosphate + ADP + H+ in the cytosol. ATP:D-tagatose-6-phosphate 1-phosphotransferase (EC 2.7.1.11, 2.7.1.144, 2.7.1.56), encoded by WP_072854497.1 or WP_072854781.1 or WP_072854179.1 or WP_072851395.1.
- D-Galactonate => 2-Dehydro-3-deoxy-D-galactonate + H2O in the cytosol. D-Galactonate hydro-lyase (EC 4.2.1.6), encoded by WP_072852439.1.
- ATP + 2-Dehydro-3-deoxy-D-galactonate => 2-Dehydro-3-deoxy-D-galactonate 6-phosphate + ADP + H+ in the cytosol. ATP:2-dehydro-3-deoxy-galactonokinase (EC 2.7.1.178, 2.7.1.58), encoded by WP_072852441.1.
- UDP-glucose <=> UDP-galactose in the cytosol. UDPglucose 4-epimerase (EC 5.1.3.2), encoded by WP_072854051.1 or WP_072853370.1 or WP_072850574.1.
- UDP-galactose <=> UDP-D-galacto-1,4-furanose in the cytosol. UDP-D-galactopyranose furanomutase (EC 5.4.99.9), encoded by WP_147641322.1.
- UDP-glucose + D-Galactose 1-phosphate <=> UDP-galactose + Glucose-1-phosphate in the cytosol. UDPglucose:alpha-D-galactose-1-phosphate uridylyltransferase (EC 2.7.7.12), encoded by WP_072852210.1.
- Dulcose + Protein N-pros-phosphohistidine <=> Protein histidine + Galactitol 1-phosphate in the cytosol. Protein-N(pai)-phosphohistidine:sugar N(pai)-phosphotransferase (EC 2.7.1.69), encoded by WP_072854405.1 or WP_072854412.1.
- N-Acetyl-D-galactosamine 6-phosphate + H2O <=> D-Galactosamine 6-phosphate + Acetate in the cytosol. N-Acetyl-D-galactosamine 6-phosphate amidohydrolase (EC 3.5.1.25), encoded by WP_072851796.1.
- Stachyose + H2O => Galactose + Melitose in the cytosol. a-galactosidase (stachyose) (EC 3.2.1.22), encoded by WP_072851747.1 or WP_072851756.1 or WP_072851889.1 or WP_072851738.1.
- Melibiose + H2O <=> D-Glucose + Galactose in the cytosol. melibiose galactohydrolase (EC 3.2.1.22), encoded by WP_072851747.1 or WP_072851756.1 or WP_072851889.1 or WP_072851738.1.
- ATP + Galactose => ADP + H+ + D-Galactose 1-phosphate in the cytosol. ATP:D-galactose 1-phosphotransferase (EC 2.7.1.6), encoded by WP_072852211.1.
- D-Galactose 1-phosphate + UTP => PPi + UDP-galactose in the cytosol. UTP:alpha-D-galactose-1-phosphate uridylyltransferase (EC 2.7.7.10), encoded by WP_072852210.1.
- Melitose + H2O => Sucrose + Galactose in the cytosol. Raffinose galactohydrolase (EC 3.2.1.22), encoded by WP_072851747.1 or WP_072851756.1 or WP_072851889.1 or WP_072851738.1.
- Sucrose + H2O => D-Glucose + D-Fructose in the cytosol. sucrose glucohydrolase (EC 3.2.1.10, 3.2.1.20, 3.2.1.48), encoded by WP_072850559.1 or WP_072853838.1 or WP_187143906.1.
- Manninotriose + H2O => Galactose + Melibiose in the cytosol. rxn03838 (EC 3.2.1.22), encoded by WP_072851747.1 or WP_072851756.1 or WP_072851889.1 or WP_072851738.1.

Genes: WP_072854497.1, WP_072854781.1, WP_072854179.1, WP_072851395.1, WP_072852439.1, WP_072854051.1, WP_072853370.1, WP_072850574.1, WP_072852441.1, WP_072850559.1, WP_072853838.1, WP_187143906.1, WP_147641322.1, WP_072854405.1, WP_072854412.1, WP_072851747.1, WP_072851756.1, WP_072851889.1, WP_072851738.1, WP_072852210.1, WP_072851796.1, WP_072852211.1